A KEGG organism pathway
Organism: Pseudomonas cavernae (Prokaryotes > Bacteria > other Gammaproteobacteria > Pseudomonas)
Derived from the reference map by orthology, which does not show that the pathway is active here.
Only part of this genome's gene assignments is listed here. (part 1 of 3)

Reaction sequence 1:
1) Pyruvate <=> (S)-2-Acetolactate. (S)-2-Acetolactate + CO2 <=> 2 Pyruvate (R00226, EC 2.2.1.6). Catalysed by acetolactate synthase I/II/III large subunit: D3880_04490, D3880_15245; acetolactate synthase I/III small subunit: D3880_04495.
2) (S)-2-Acetolactate <=> 3-Hydroxy-3-methyl-2-oxobutanoic acid (R05071, EC 1.1.1.86). Catalysed by ketol-acid reductoisomerase: ilvC (D3880_04500).
3) 3-Hydroxy-3-methyl-2-oxobutanoic acid <=> (R)-2,3-Dihydroxy-3-methylbutanoate. (R)-2,3-Dihydroxy-3-methylbutanoate + NADP+ <=> 3-Hydroxy-3-methyl-2-oxobutanoic acid + NADPH + H+ (R04440, EC 1.1.1.86). Catalysed by ketol-acid reductoisomerase: ilvC.
* Alternative to steps 2-3: (S)-2-Acetolactate => (R)-2,3-Dihydroxy-3-methylbutanoate. (R)-2,3-Dihydroxy-3-methylbutanoate + NADP+ <=> (S)-2-Acetolactate + NADPH + H+ (R04439, EC 1.1.1.86). Catalysed by ketol-acid reductoisomerase: ilvC.
4) (R)-2,3-Dihydroxy-3-methylbutanoate <=> 3-Methyl-2-oxobutanoic acid. (R)-2,3-Dihydroxy-3-methylbutanoate <=> 3-Methyl-2-oxobutanoic acid + H2O (R04441, EC 4.2.1.9). Catalysed by dihydroxy-acid dehydratase: D3880_01240, ilvD (D3880_11925).
5) 3-Methyl-2-oxobutanoic acid <=> L-Valine. L-Valine + 2-Oxoglutarate <=> 3-Methyl-2-oxobutanoic acid + L-Glutamate (R01214, EC 2.6.1.42). Catalysed by branched-chain amino acid aminotransferase: ilvE (D3880_20260).
6) New starting compound: 2-Oxobutanoate <=> (S)-2-Aceto-2-hydroxybutanoate. Pyruvate + 2-Oxobutanoate <=> (S)-2-Aceto-2-hydroxybutanoate + CO2 (R08648, EC 2.2.1.6). Catalysed by acetolactate synthase I/II/III large subunit: D3880_04490, D3880_15245; acetolactate synthase I/III small subunit: D3880_04495.
7) (S)-2-Aceto-2-hydroxybutanoate <=> (R)-3-Hydroxy-3-methyl-2-oxopentanoate (R05069, EC 1.1.1.86). Catalysed by ketol-acid reductoisomerase: ilvC.
8) (R)-3-Hydroxy-3-methyl-2-oxopentanoate <=> (R)-2,3-Dihydroxy-3-methylpentanoate. (R)-2,3-Dihydroxy-3-methylpentanoate + NADP+ <=> (R)-3-Hydroxy-3-methyl-2-oxopentanoate + NADPH + H+ (R05068, EC 1.1.1.86). Catalysed by ketol-acid reductoisomerase: ilvC.
9) (R)-2,3-Dihydroxy-3-methylpentanoate <=> (S)-3-Methyl-2-oxopentanoic acid. (R)-2,3-Dihydroxy-3-methylpentanoate <=> (S)-3-Methyl-2-oxopentanoic acid + H2O (R05070, EC 4.2.1.9). Catalysed by dihydroxy-acid dehydratase: D3880_01240, ilvD.
10) (S)-3-Methyl-2-oxopentanoic acid <=> L-Isoleucine. L-Isoleucine + 2-Oxoglutarate <=> (S)-3-Methyl-2-oxopentanoic acid + L-Glutamate (R02199, EC 2.6.1.42). Catalysed by branched-chain amino acid aminotransferase: ilvE.

Reaction sequence 2:
1) 5-Phospho-alpha-D-ribose 1-diphosphate <=> 1-(5-Phospho-D-ribosyl)-ATP. 1-(5-Phospho-D-ribosyl)-ATP + Diphosphate <=> ATP + 5-Phospho-alpha-D-ribose 1-diphosphate (R01071, EC 2.4.2.17). Catalysed by ATP phosphoribosyltransferase: D3880_18485; ATP phosphoribosyltransferase regulatory subunit: D3880_01935.
2) 1-(5-Phospho-D-ribosyl)-ATP <=> Phosphoribosyl-AMP. 1-(5-Phospho-D-ribosyl)-ATP + H2O <=> Phosphoribosyl-AMP + Diphosphate (R04035, EC 3.6.1.31). Catalysed by phosphoribosyl-ATP pyrophosphohydrolase: D3880_20625.
3) Phosphoribosyl-AMP <=> 5-(5-Phospho-D-ribosylaminoformimino)-1-(5-phosphoribosyl)-imidazole-4-carboxamide. Phosphoribosyl-AMP + H2O <=> 5-(5-Phospho-D-ribosylaminoformimino)-1-(5-phosphoribosyl)-imidazole-4-carboxamide (R04037, EC 3.5.4.19). Catalysed by phosphoribosyl-AMP cyclohydrolase: hisI (D3880_20620).
4) 5-(5-Phospho-D-ribosylaminoformimino)-1-(5-phosphoribosyl)-imidazole-4-carboxamide <=> N-(5'-Phospho-D-1'-ribulosylformimino)-5-amino-1-(5''-phospho-D-ribosyl)-4-imidazolecarboxamide (R04640, EC 5.3.1.16). Catalysed by phosphoribosylformimino-5-aminoimidazole carboxamide ribotide isomerase: hisA (D3880_20820).
5) N-(5'-Phospho-D-1'-ribulosylformimino)-5-amino-1-(5''-phospho-D-ribosyl)-4-imidazolecarboxamide <=> D-erythro-1-(Imidazol-4-yl)glycerol 3-phosphate. N-(5'-Phospho-D-1'-ribulosylformimino)-5-amino-1-(5''-phospho-D-ribosyl)-4-imidazolecarboxamide + L-Glutamine <=> D-erythro-1-(Imidazol-4-yl)glycerol 3-phosphate + 1-(5'-Phosphoribosyl)-5-amino-4-imidazolecarboxamide + L-Glutamate (R04558, EC 4.3.2.10). Catalysed by imidazole glycerol-phosphate synthase subunit HisF: hisF (D3880_20815); imidazole glycerol-phosphate synthase subunit HisH: hisH (D3880_20830).
6) D-erythro-1-(Imidazol-4-yl)glycerol 3-phosphate <=> 3-(Imidazol-4-yl)-2-oxopropyl phosphate. D-erythro-1-(Imidazol-4-yl)glycerol 3-phosphate <=> 3-(Imidazol-4-yl)-2-oxopropyl phosphate + H2O (R03457, EC 4.2.1.19). Catalysed by imidazoleglycerol-phosphate dehydratase: hisB (D3880_20835).
7) 3-(Imidazol-4-yl)-2-oxopropyl phosphate <=> L-Histidinol phosphate. L-Histidinol phosphate + 2-Oxoglutarate <=> 3-(Imidazol-4-yl)-2-oxopropyl phosphate + L-Glutamate (R03243, EC 2.6.1.9). Catalysed by histidinol-phosphate aminotransferase: D3880_14865, D3880_18475.
8) L-Histidinol phosphate <=> L-Histidinol. L-Histidinol phosphate + H2O <=> L-Histidinol + Orthophosphate (R03013, EC 3.1.3.15). Catalysed by histidinol-phosphatase: D3880_01140, D3880_07455.
9) L-Histidinol <=> L-Histidinal. L-Histidinol + NAD+ <=> L-Histidinal + NADH + H+ (R03012, EC 1.1.1.23). Catalysed by histidinol dehydrogenase: hisD (D3880_18480).
10) L-Histidinal <=> L-Histidine. L-Histidinal + H2O + NAD+ <=> L-Histidine + NADH + H+ (R01163, EC 1.1.1.23). Catalysed by histidinol dehydrogenase: hisD.

Reaction sequence 3:
1) L-Glutamate <=> L-Glutamyl-tRNA(Glu). tRNA(Glu) + L-Glutamate + ATP <=> L-Glutamyl-tRNA(Glu) + Diphosphate + AMP (R05578, EC 6.1.1.17). Catalysed by glutamyl-tRNA synthetase: D3880_14800.
2) L-Glutamyl-tRNA(Glu) <=> (S)-4-Amino-5-oxopentanoate. L-Glutamyl-tRNA(Glu) + NADPH + H+ <=> (S)-4-Amino-5-oxopentanoate + tRNA(Glu) + NADP+ (R04109, EC 1.2.1.70). Catalysed by glutamyl-tRNA reductase: D3880_04685.
3) (S)-4-Amino-5-oxopentanoate <=> 5-Aminolevulinate. 5-Aminolevulinate <=> (S)-4-Amino-5-oxopentanoate (R02272, EC 5.4.3.8). Catalysed by glutamate-1-semialdehyde 2,1-aminomutase: hemL (D3880_19425), D3880_22340.
4) 5-Aminolevulinate <=> Porphobilinogen. 2 5-Aminolevulinate <=> Porphobilinogen + 2 H2O (R00036, EC 4.2.1.24). Catalysed by porphobilinogen synthase: D3880_21390.
5) Porphobilinogen <=> Hydroxymethylbilane. 4 Porphobilinogen + H2O <=> Hydroxymethylbilane + 4 Ammonia (R00084, EC 2.5.1.61). Catalysed by hydroxymethylbilane synthase: D3880_21485.
6) Hydroxymethylbilane <=> Uroporphyrinogen III. Hydroxymethylbilane <=> Uroporphyrinogen III + H2O (R03165, EC 4.2.1.75). Catalysed by uroporphyrinogen-III synthase: D3880_21480.
7) Uroporphyrinogen III <=> Coproporphyrinogen III. Uroporphyrinogen III <=> Coproporphyrinogen III + 4 CO2 (R03197, EC 4.1.1.37). Catalysed by uroporphyrinogen decarboxylase: D3880_20460.
8) Coproporphyrinogen III <=> Protoporphyrinogen IX. Coproporphyrinogen III + Oxygen <=> Protoporphyrinogen IX + 2 CO2 + 2 H2O (R03220, EC 1.3.3.3). Catalysed by coproporphyrinogen III oxidase: D3880_00105. Alternatively: Coproporphyrinogen III + 2 S-Adenosyl-L-methionine <=> Protoporphyrinogen IX + 2 CO2 + 2 L-Methionine + 2 5'-Deoxyadenosine (R06895, EC 1.3.98.3). Catalysed by oxygen-independent coproporphyrinogen III oxidase: hemN (D3880_09735).
9) Protoporphyrinogen IX => Protoporphyrin. Protoporphyrinogen IX + 3 Acceptor <=> Protoporphyrin + 3 Reduced acceptor (R12605, EC 1.3.99.-). Catalysed by protoporphyrinogen IX oxidase: hemJ (D3880_02640).
10) Protoporphyrin <=> Heme. Protoporphyrin + Fe2+ <=> Heme + 2 H+ (R00310, EC 4.98.1.1). Catalysed by protoporphyrin/coproporphyrin ferrochelatase: D3880_04730.

Reaction sequence 4:
1) GTP <=> 2,5-Diamino-6-(5-phospho-D-ribosylamino)pyrimidin-4(3H)-one. GTP + 4 H2O <=> Formate + 2,5-Diamino-6-(5-phospho-D-ribosylamino)pyrimidin-4(3H)-one + 2 Orthophosphate (R00425, EC 3.5.4.25). Catalysed by GTP cyclohydrolase II: ribA (D3880_03095); 3,4-dihydroxy 2-butanone 4-phosphate synthase / GTP cyclohydrolase II: ribB (D3880_03035).
2) 2,5-Diamino-6-(5-phospho-D-ribosylamino)pyrimidin-4(3H)-one <=> 5-Amino-6-(5'-phosphoribosylamino)uracil. 2,5-Diamino-6-(5-phospho-D-ribosylamino)pyrimidin-4(3H)-one + H2O <=> 5-Amino-6-(5'-phosphoribosylamino)uracil + Ammonia (R03459, EC 3.5.4.26). Catalysed by diaminohydroxyphosphoribosylaminopyrimidine deaminase / 5-amino-6-(5-phosphoribosylamino)uracil reductase: ribD (D3880_03025).
3) 5-Amino-6-(5'-phosphoribosylamino)uracil <=> 5-Amino-6-(5'-phospho-D-ribitylamino)uracil. 5-Amino-6-(5'-phospho-D-ribitylamino)uracil + NADP+ <=> 5-Amino-6-(5'-phosphoribosylamino)uracil + NADPH + H+ (R03458, EC 1.1.1.193). Catalysed by diaminohydroxyphosphoribosylaminopyrimidine deaminase / 5-amino-6-(5-phosphoribosylamino)uracil reductase: ribD.
4) 5-Amino-6-(5'-phospho-D-ribitylamino)uracil <=> 5-Amino-6-(1-D-ribitylamino)uracil. 5-Amino-6-(5'-phospho-D-ribitylamino)uracil + H2O <=> 5-Amino-6-(1-D-ribitylamino)uracil + Orthophosphate (R07280, EC 3.1.3.104). Catalysed by FMN hydrolase / 5-amino-6-(5-phospho-D-ribitylamino)uracil phosphatase: D3880_21575.
5) New starting compound: D-Ribulose 5-phosphate <=> L-3,4-Dihydroxybutan-2-one 4-phosphate. D-Ribulose 5-phosphate <=> L-3,4-Dihydroxybutan-2-one 4-phosphate + Formate (R07281, EC 4.1.99.12). Catalysed by 3,4-dihydroxy 2-butanone 4-phosphate synthase / GTP cyclohydrolase II: ribB.
6) 5-Amino-6-(1-D-ribitylamino)uracil + L-3,4-Dihydroxybutan-2-one 4-phosphate <=> 6,7-Dimethyl-8-(D-ribityl)lumazine. 5-Amino-6-(1-D-ribitylamino)uracil + L-3,4-Dihydroxybutan-2-one 4-phosphate <=> 6,7-Dimethyl-8-(D-ribityl)lumazine + 2 H2O + Orthophosphate (R04457, EC 2.5.1.78). Catalysed by 6,7-dimethyl-8-ribityllumazine synthase: D3880_03040.
7) 6,7-Dimethyl-8-(D-ribityl)lumazine <=> Riboflavin. 2 6,7-Dimethyl-8-(D-ribityl)lumazine <=> Riboflavin + 5-Amino-6-(1-D-ribitylamino)uracil (R00066, EC 2.5.1.9). Catalysed by riboflavin synthase: D3880_03030.
8) Riboflavin <=> FMN. ATP + Riboflavin <=> ADP + FMN (R00549, EC 2.7.1.26). Catalysed by riboflavin kinase / FMN adenylyltransferase: D3880_19075.
9) FMN <=> FAD. ATP + FMN <=> Diphosphate + FAD (R00161, EC 2.7.7.2). Catalysed by riboflavin kinase / FMN adenylyltransferase: D3880_19075.

Reaction sequence 5 (genes listed for only part of it):
1) Chorismate <=> 4-Hydroxybenzoate. 4-Hydroxybenzoate + Pyruvate <=> Chorismate (R01302, EC 4.1.3.40). Catalysed by chorismate lyase: D3880_21915.
2) 4-Hydroxybenzoate + all-trans-Polyprenyl diphosphate <=> 4-Hydroxy-3-polyprenylbenzoate. all-trans-Polyprenyl diphosphate + 4-Hydroxybenzoate <=> 4-Hydroxy-3-polyprenylbenzoate + Diphosphate (R05000, EC 2.5.1.39). Catalysed by 4-hydroxybenzoate polyprenyltransferase: D3880_21920.
3) 4-Hydroxy-3-polyprenylbenzoate <=> 2-Polyprenylphenol. 2-Polyprenylphenol + CO2 <=> 4-Hydroxy-3-polyprenylbenzoate (R04985, EC 4.1.1.98). Catalysed by 4-hydroxy-3-polyprenylbenzoate decarboxylase: D3880_21365; flavin prenyltransferase: D3880_19620.
4) 2-Polyprenylphenol <=> 2-Polyprenyl-6-hydroxyphenol. 2-Polyprenylphenol + NADPH + H+ + Oxygen <=> 2-Polyprenyl-6-hydroxyphenol + NADP+ + H2O (R08768, EC 1.14.13.240). Catalysed by 2-polyprenylphenol 6-hydroxylase: D3880_21290.
5) 2-Polyprenyl-6-hydroxyphenol <=> 2-Polyprenyl-6-methoxyphenol. 2-Polyprenyl-6-hydroxyphenol + S-Adenosyl-L-methionine <=> 2-Polyprenyl-6-methoxyphenol + S-Adenosyl-L-homocysteine (R08769, EC 2.1.1.222). Catalysed by 2-polyprenyl-6-hydroxyphenyl methylase / 3-demethylubiquinone-9 3-methyltransferase: ubiG (D3880_14895).
6) 2-Polyprenyl-6-methoxyphenol <=> 2-Methoxy-6-all-trans-polyprenyl-1,4-benzoquinol. Reaction R12658.
7) 2-Methoxy-6-all-trans-polyprenyl-1,4-benzoquinol <=> 5-Methoxy-2-methyl-3-(all-trans-polyprenyl)benzene-1,4-diol. S-Adenosyl-L-methionine + 2-Methoxy-6-all-trans-polyprenyl-1,4-benzoquinol <=> S-Adenosyl-L-homocysteine + 5-Methoxy-2-methyl-3-(all-trans-polyprenyl)benzene-1,4-diol (R09737, EC 2.1.1.201). Catalysed by demethylmenaquinone methyltransferase / 2-methoxy-6-polyprenyl-1,4-benzoquinol methylase: ubiE (D3880_20605).
8) 5-Methoxy-2-methyl-3-(all-trans-polyprenyl)benzene-1,4-diol <=> 3-Demethylubiquinol. 5-Methoxy-2-methyl-3-(all-trans-polyprenyl)benzene-1,4-diol + Reduced acceptor + Oxygen <=> 3-Demethylubiquinol + Acceptor + H2O (R12067, EC 1.14.99.60). Catalysed by 3-demethoxyubiquinol 3-hydroxylase: coq7 (D3880_02610).
9) 3-Demethylubiquinol <=> Ubiquinol. S-Adenosyl-L-methionine + 3-Demethylubiquinol <=> S-Adenosyl-L-homocysteine + Ubiquinol (R12657, EC 2.1.1.64). Catalysed by 2-polyprenyl-6-hydroxyphenyl methylase / 3-demethylubiquinone-9 3-methyltransferase: ubiG.

Reaction sequence 6:
1) L-Glutamyl-tRNA(Glu) <=> (S)-4-Amino-5-oxopentanoate. Reaction R04109 (D3880_04685), as in step 2 of reaction sequence 3.
2) (S)-4-Amino-5-oxopentanoate <=> 5-Aminolevulinate. Reaction R02272 (hemL, D3880_22340), as in step 3 of reaction sequence 3.
3) 5-Aminolevulinate <=> Porphobilinogen. Reaction R00036 (D3880_21390), as in step 4 of reaction sequence 3.
4) Porphobilinogen <=> Hydroxymethylbilane. Reaction R00084 (D3880_21485), as in step 5 of reaction sequence 3.
5) Hydroxymethylbilane <=> Uroporphyrinogen III. Reaction R03165 (D3880_21480), as in step 6 of reaction sequence 3.
6) Uroporphyrinogen III <=> Precorrin 2. 2 S-Adenosyl-L-methionine + Uroporphyrinogen III <=> 2 S-Adenosyl-L-homocysteine + Precorrin 2 (R03194, EC 2.1.1.107). Catalysed by uroporphyrin-III C-methyltransferase / precorrin-2 dehydrogenase / sirohydrochlorin ferrochelatase: cobA (D3880_12295); uroporphyrin-III C-methyltransferase: cobA (D3880_10675); uroporphyrin-III C-methyltransferase: D3880_21475.
7) Precorrin 2 <=> Sirohydrochlorin. Precorrin 2 + NAD+ <=> Sirohydrochlorin + NADH + H+ (R03947, EC 1.3.1.76). Catalysed by uroporphyrin-III C-methyltransferase / precorrin-2 dehydrogenase / sirohydrochlorin ferrochelatase: cobA.
8) Sirohydrochlorin <=> Siroheme. Siroheme + 2 H+ <=> Fe2+ + Sirohydrochlorin (R02864, EC 4.99.1.4). Catalysed by uroporphyrin-III C-methyltransferase / precorrin-2 dehydrogenase / sirohydrochlorin ferrochelatase: cobA.

Reaction sequence 7:
1) Phosphoenolpyruvate + D-Erythrose 4-phosphate <=> 2-Dehydro-3-deoxy-D-arabino-heptonate 7-phosphate. Phosphoenolpyruvate + D-Erythrose 4-phosphate + H2O <=> 2-Dehydro-3-deoxy-D-arabino-heptonate 7-phosphate + Orthophosphate (R01826, EC 2.5.1.54). Catalysed by 3-deoxy-7-phosphoheptulonate synthase: D3880_09900, D3880_13085.
2) 2-Dehydro-3-deoxy-D-arabino-heptonate 7-phosphate <=> 3-Dehydroquinate. 2-Dehydro-3-deoxy-D-arabino-heptonate 7-phosphate <=> 3-Dehydroquinate + Orthophosphate (R03083, EC 4.2.3.4). Catalysed by 3-dehydroquinate synthase: D3880_20480.
3) 3-Dehydroquinate <=> 3-Dehydroshikimate. 3-Dehydroquinate <=> 3-Dehydroshikimate + H2O (R03084, EC 4.2.1.10). Catalysed by 3-dehydroquinate dehydratase II: aroQ (D3880_08845), aroQ (D3880_19890).
4) 3-Dehydroshikimate <=> Shikimate. Shikimate + NADP+ <=> 3-Dehydroshikimate + NADPH + H+ (R02413, EC 1.1.1.25). Catalysed by shikimate dehydrogenase: D3880_00110.
5) Shikimate <=> Shikimate 3-phosphate. ATP + Shikimate <=> ADP + Shikimate 3-phosphate (R02412, EC 2.7.1.71). Catalysed by shikimate kinase: aroK (D3880_20485).
6) Shikimate 3-phosphate <=> 5-O-(1-Carboxyvinyl)-3-phosphoshikimate. Phosphoenolpyruvate + Shikimate 3-phosphate <=> Orthophosphate + 5-O-(1-Carboxyvinyl)-3-phosphoshikimate (R03460, EC 2.5.1.19). Catalysed by cyclohexadieny/prephenate dehydrogenase / 3-phosphoshikimate 1-carboxyvinyltransferase: D3880_14860.
7) 5-O-(1-Carboxyvinyl)-3-phosphoshikimate <=> Chorismate. 5-O-(1-Carboxyvinyl)-3-phosphoshikimate <=> Chorismate + Orthophosphate (R01714, EC 4.2.3.5). Catalysed by chorismate synthase: D3880_13315.

Reaction sequence 8:
1) Chorismate <=> Anthranilate. Chorismate + Ammonia <=> Anthranilate + Pyruvate + H2O (R00985, EC 4.1.3.27). Catalysed by anthranilate synthase component I: D3880_02575; anthranilate synthase component II: D3880_02580. Alternatively: Chorismate + L-Glutamine <=> Anthranilate + Pyruvate + L-Glutamate (R00986, EC 4.1.3.27). Catalysed by anthranilate synthase component I: D3880_02575; anthranilate synthase component II: D3880_02580.
2) Anthranilate <=> N-(5-Phospho-D-ribosyl)anthranilate. N-(5-Phospho-D-ribosyl)anthranilate + Diphosphate <=> Anthranilate + 5-Phospho-alpha-D-ribose 1-diphosphate (R01073, EC 2.4.2.18). Catalysed by anthranilate phosphoribosyltransferase: trpD (D3880_02585).
3) N-(5-Phospho-D-ribosyl)anthranilate <=> 1-(2-Carboxyphenylamino)-1-deoxy-D-ribulose 5-phosphate (R03509, EC 5.3.1.24). Catalysed by phosphoribosylanthranilate isomerase: D3880_14690.
4) 1-(2-Carboxyphenylamino)-1-deoxy-D-ribulose 5-phosphate <=> Indoleglycerol phosphate. 1-(2-Carboxyphenylamino)-1-deoxy-D-ribulose 5-phosphate <=> Indoleglycerol phosphate + CO2 + H2O (R03508, EC 4.1.1.48). Catalysed by indole-3-glycerol phosphate synthase: trpC (D3880_02590).
5) Indoleglycerol phosphate <=> L-Tryptophan. L-Serine + Indoleglycerol phosphate <=> L-Tryptophan + D-Glyceraldehyde 3-phosphate + H2O (R02722, EC 4.2.1.20). Catalysed by tryptophan synthase alpha chain: D3880_00130; tryptophan synthase beta chain: trpB (D3880_00135).

Reaction sequence 9:
1) Acetyl-CoA + Oxaloacetate <=> Citrate. Citrate + CoA <=> Acetyl-CoA + H2O + Oxaloacetate (R00351, EC 2.3.3.1, 2.3.3.5). Catalysed by citrate synthase: gltA (D3880_13695); 2-methylcitrate synthase: D3880_10015.
2) Citrate <=> cis-Aconitate. Citrate <=> cis-Aconitate + H2O (R01325, EC 4.2.1.3). Catalysed by aconitate hydratase 2 / 2-methylisocitrate dehydratase: acnB (D3880_10760); aconitate hydratase A / 2-methylisocitrate dehydratase: acnA (D3880_09795).
3) cis-Aconitate <=> Isocitrate. Isocitrate <=> cis-Aconitate + H2O (R01900, EC 4.2.1.3). Catalysed by aconitate hydratase 2 / 2-methylisocitrate dehydratase: acnB; aconitate hydratase A / 2-methylisocitrate dehydratase: acnA.
4) Isocitrate <=> Glyoxylate. Isocitrate <=> Succinate + Glyoxylate (R00479, EC 4.1.3.1). Catalysed by isocitrate/methylisocitrate lyase: D3880_12405.
5) Acetyl-CoA + Glyoxylate <=> (S)-Malate. (S)-Malate + CoA <=> Acetyl-CoA + H2O + Glyoxylate (R00472, EC 2.3.3.9). Catalysed by malate synthase: D3880_01840.
6) (S)-Malate <=> Oxaloacetate. (S)-Malate + NAD+ <=> Oxaloacetate + NADH + H+ (R00342, EC 1.1.1.37). Catalysed by malate dehydrogenase: D3880_00865.

Reaction sequence 10:
1) L-Aspartate <=> 4-Phospho-L-aspartate. ATP + L-Aspartate <=> ADP + 4-Phospho-L-aspartate (R00480, EC 2.7.2.4). Catalysed by aspartate kinase: D3880_07880.
2) 4-Phospho-L-aspartate <=> L-Aspartate 4-semialdehyde. L-Aspartate 4-semialdehyde + Orthophosphate + NADP+ <=> 4-Phospho-L-aspartate + NADPH + H+ (R02291, EC 1.2.1.11). Catalysed by aspartate-semialdehyde dehydrogenase: asd (D3880_14710).
3) L-Aspartate 4-semialdehyde <=> L-Homoserine. L-Homoserine + NAD+ <=> L-Aspartate 4-semialdehyde + NADH + H+ (R01773, EC 1.1.1.3). Catalysed by homoserine dehydrogenase: D3880_06190. Alternatively: L-Homoserine + NADP+ <=> L-Aspartate 4-semialdehyde + NADPH + H+ (R01775, EC 1.1.1.3). Catalysed by homoserine dehydrogenase: D3880_06190.
4) L-Homoserine <=> O-Phospho-L-homoserine. ATP + L-Homoserine <=> ADP + O-Phospho-L-homoserine (R01771, EC 2.7.1.39). Catalysed by phosphoserine / homoserine phosphotransferase: thrH (D3880_09945); homoserine kinase type II: D3880_00385.
5) O-Phospho-L-homoserine <=> L-Threonine. O-Phospho-L-homoserine + H2O <=> L-Threonine + Orthophosphate (R01466, EC 4.2.3.1). Catalysed by threonine synthase: D3880_06195.

Reaction sequence 11:
1) L-Valine <=> 3-Methyl-2-oxobutanoic acid. Reaction R01214 (ilvE), as in step 5 of reaction sequence 1.
2) 3-Methyl-2-oxobutanoic acid <=> 2-Dehydropantoate. 5,10-Methylenetetrahydrofolate + 3-Methyl-2-oxobutanoic acid + H2O <=> Tetrahydrofolate + 2-Dehydropantoate (R01226, EC 2.1.2.11). Catalysed by 3-methyl-2-oxobutanoate hydroxymethyltransferase: panB (D3880_04365).
3) 2-Dehydropantoate <=> (R)-Pantoate. (R)-Pantoate + NADP+ <=> 2-Dehydropantoate + NADPH + H+ (R02472, EC 1.1.1.169). Catalysed by 2-dehydropantoate 2-reductase: D3880_00820, D3880_09915, D3880_18230.
4) New starting compound: L-Aspartate <=> beta-Alanine. L-Aspartate <=> beta-Alanine + CO2 (R00489, EC 4.1.1.11). Catalysed by aspartate 1-decarboxylase: D3880_04355.
5) (R)-Pantoate + beta-Alanine <=> Pantothenate. ATP + (R)-Pantoate + beta-Alanine <=> AMP + Diphosphate + Pantothenate (R02473, EC 6.3.2.1). Catalysed by pantoate--beta-alanine ligase: D3880_04360.

Reaction sequence 12:
1) 3-Methyl-2-oxobutanoic acid + Acetyl-CoA <=> alpha-Isopropylmalate. alpha-Isopropylmalate + CoA <=> Acetyl-CoA + 3-Methyl-2-oxobutanoic acid + H2O (R01213, EC 2.3.3.13). Catalysed by 2-isopropylmalate synthase: leuA (D3880_06035).
2) alpha-Isopropylmalate <=> (2R,3S)-3-Isopropylmalate. alpha-Isopropylmalate <=> 2-Isopropylmaleate + H2O (R03968, EC 4.2.1.33). Catalysed by 3-isopropylmalate/(R)-2-methylmalate dehydratase large subunit: leuC (D3880_14730); 3-isopropylmalate/(R)-2-methylmalate dehydratase small subunit: leuD (D3880_14725). Then: (2R,3S)-3-Isopropylmalate <=> 2-Isopropylmaleate + H2O (R04001, EC 4.2.1.33). Catalysed by 3-isopropylmalate/(R)-2-methylmalate dehydratase large subunit: leuC; 3-isopropylmalate/(R)-2-methylmalate dehydratase small subunit: leuD.
3) (2R,3S)-3-Isopropylmalate => 4-Methyl-2-oxopentanoate. (2R,3S)-3-Isopropylmalate + NAD+ <=> (2S)-2-Isopropyl-3-oxosuccinate + NADH + H+ (R04426, EC 1.1.1.85). Catalysed by 3-isopropylmalate dehydrogenase: leuB (D3880_14715). Then: 4-Methyl-2-oxopentanoate + CO2 <=> (2S)-2-Isopropyl-3-oxosuccinate (R01652). Non-enzymatic.

Reaction sequence 13:
1) D-Glucose 1-phosphate <=> dTDP-glucose. dTTP + D-Glucose 1-phosphate <=> Diphosphate + dTDP-glucose (R02328, EC 2.7.7.24). Catalysed by glucose-1-phosphate thymidylyltransferase: rfbA (D3880_13465), rfbA (D3880_21585).
2) dTDP-glucose <=> dTDP-4-oxo-6-deoxy-D-glucose. dTDP-glucose <=> dTDP-4-oxo-6-deoxy-D-glucose + H2O (R06513, EC 4.2.1.46). Catalysed by dTDP-glucose 4,6-dehydratase: rfbB (D3880_13470), rfbB (D3880_21580).
3) dTDP-4-oxo-6-deoxy-D-glucose <=> dTDP-4-dehydro-beta-L-rhamnose (R06514, EC 5.1.3.13). Catalysed by dTDP-4-dehydrorhamnose 3,5-epimerase: rfbC (D3880_21590).
4) dTDP-4-dehydro-beta-L-rhamnose <=> dTDP-L-rhamnose. dTDP-L-rhamnose + NADP+ <=> dTDP-4-dehydro-beta-L-rhamnose + NADPH + H+ (R02777, EC 1.1.1.133). Catalysed by dTDP-4-dehydrorhamnose reductase: D3880_02965, rfbD (D3880_21595).

Reaction sequence 14:
1) Chorismate <=> Prephenate (R01715, EC 5.4.99.5). Catalysed by chorismate mutase / prephenate dehydratase: D3880_14870.
2) Prephenate <=> Phenylpyruvate. Prephenate <=> Phenylpyruvate + H2O + CO2 (R01373, EC 4.2.1.51). Catalysed by chorismate mutase / prephenate dehydratase: D3880_14870.
3) Phenylpyruvate <=> L-Phenylalanine. L-Phenylalanine + 2-Oxoglutarate <=> Phenylpyruvate + L-Glutamate (R00694, EC 2.6.1.57, 2.6.1.9). Catalysed by histidinol-phosphate aminotransferase: D3880_14865, D3880_18475; aromatic-amino-acid transaminase: D3880_14830.

Reaction sequence 15:
1) Chorismate <=> Prephenate. Reaction R01715 (D3880_14870), as in step 1 of reaction sequence 14.
2) Prephenate <=> L-Arogenate. Oxaloacetate + L-Arogenate <=> L-Aspartate + Prephenate (R01731, EC 2.6.1.57). Catalysed by aromatic-amino-acid transaminase: D3880_14830.
3) L-Arogenate <=> L-Tyrosine. L-Arogenate + NAD+ <=> L-Tyrosine + CO2 + NADH + H+ (R00732, EC 1.3.1.43). Catalysed by cyclohexadieny/prephenate dehydrogenase / 3-phosphoshikimate 1-carboxyvinyltransferase: D3880_14860.

Reaction sequence 16:
1) L-Serine <=> O-Acetyl-L-serine. L-Serine + Acetyl-CoA <=> O-Acetyl-L-serine + CoA (R00586, EC 2.3.1.30). Catalysed by serine O-acetyltransferase: cysE (D3880_05930).
2) O-Acetyl-L-serine + Hydrogen sulfide <=> L-Cysteine. O-Acetyl-L-serine + Hydrogen sulfide <=> L-Cysteine + Acetate (R00897, EC 2.5.1.47). Catalysed by cysteine synthase: D3880_02120, cysK (D3880_15410).

Reaction sequence 17:
1) D-Glyceraldehyde 3-phosphate + Pyruvate <=> 1-Deoxy-D-xylulose 5-phosphate. Pyruvate + D-Glyceraldehyde 3-phosphate <=> 1-Deoxy-D-xylulose 5-phosphate + CO2 (R05636, EC 2.2.1.7). Catalysed by 1-deoxy-D-xylulose-5-phosphate synthase: D3880_03115.
2) 1-Deoxy-D-xylulose 5-phosphate <=> 2-C-Methyl-D-erythritol 4-phosphate. 2-C-Methyl-D-erythritol 4-phosphate + NADP+ <=> 1-Deoxy-D-xylulose 5-phosphate + NADPH + H+ (R05688, EC 1.1.1.267). Catalysed by 1-deoxy-D-xylulose-5-phosphate reductoisomerase: D3880_06665.
3) 2-C-Methyl-D-erythritol 4-phosphate <=> 4-(Cytidine 5'-diphospho)-2-C-methyl-D-erythritol. 2-C-Methyl-D-erythritol 4-phosphate + CTP <=> 4-(Cytidine 5'-diphospho)-2-C-methyl-D-erythritol + Diphosphate (R05633, EC 2.7.7.60). Catalysed by 2-C-methyl-D-erythritol 4-phosphate cytidylyltransferase: D3880_06745.
4) 4-(Cytidine 5'-diphospho)-2-C-methyl-D-erythritol <=> 2-Phospho-4-(cytidine 5'-diphospho)-2-C-methyl-D-erythritol. 4-(Cytidine 5'-diphospho)-2-C-methyl-D-erythritol + ATP <=> 2-Phospho-4-(cytidine 5'-diphospho)-2-C-methyl-D-erythritol + ADP (R05634, EC 2.7.1.148). Catalysed by 4-diphosphocytidyl-2-C-methyl-D-erythritol kinase: D3880_04670.

The pathway described above: Biosynthesis of secondary metabolites - Pseudomonas cavernae
KEGG pathway pcav01110
Class: Pathway map
